1302.322 (emmamglass/ProbioticsAndWomensHealth), a genome-scale metabolic model of Streptococcus gordonii: subsystems with one or two reactions
The model file names no subsystems; reactions are grouped by the subsystem or pathway that their identifiers have in BiGG, VMH, KEGG or MetaCyc, so a group may be only a fragment of its pathway.
The model names genes by KEGG entries, such as caci:CLOAM1680. These are probably homologs, not this organism's own genes.

N-Glycan biosynthesis
- GDP-mannose + Dolichyl phosphate + H+ ⇌ Dolichyl phosphate D-mannose + GDP in the cytosol. GDPmannose:dolichyl-phosphate O-beta-D-mannosyltransferase (EC 2.4.1.83), encoded by caci:CLOAM1680 or mag:amb1082 or fnu:FN1094 or mett:CIT01_10190.

Taurine and hypotaurine metabolism
- Acetate + ATP ⇌ Acetylphosphate + ADP in the cytosol. Acetate Kinase (Ec:2.7.2.1) (EC 2.7.2.15), encoded by achr:C2U31_11105 or sgo:SGO_1916.
- Phosphate + Acetyl-CoA ⇌ CoA + Acetylphosphate in the cytosol. Acetyl-Coa:Phosphate Acetyltransferase (EC 2.3.1.8), encoded by sgo:SGO_1219.

Aminoacyl-tRNA biosynthesis
- Glu-tRNA(Gln) + H2O + ATP + L-Glutamine ⇌ Gln-tRNA(Gln) + ADP + Phosphate + L-Glutamate + H+ in the cytosol. Glu-Trna(Gln):L-Glutamine Amido-Ligase(Adp-Forming) (EC 6.3.5.7), encoded by sgo:SGO_0437 or sgo:SGO_0436 or ert:EUR_22340 or era:ERE_19120 or sgo:SGO_0435 or siu:SII_1456.
- Asn-tRNA(Asn) + ADP + Phosphate + L-Glutamate + 2 H+ ⇌ Asp-tRNA(Asn) + H2O + ATP + L-Glutamine in the cytosol. Asp-tRNA(Asn):L-glutamine amido-ligase (ADP-forming) (EC 6.3.5.6), encoded by sgo:SGO_0437 or sgo:SGO_0436 or ert:EUR_22340 or era:ERE_19120 or sgo:SGO_0435 or siu:SII_1456.

Glycosphingolipid biosynthesis - ganglio series
- GM2 + H2O ⇌ N-Acetyl-beta-D-galactosamine + GM3 in the cytosol. N-Acetyl-D-galactosaminyl-(N-acetylneuraminyl)-D-galactosyl-D- glucosylceramide N-acetylhexosaminohydrolase (EC 3.2.1.52), encoded by vig:BKP57_05100 or fbe:FF125_09250 or sgo:SGO_0405 or sgw:D7D53_08765 or sgo:SGO_1766.

Ascorbate and aldarate metabolism
- L-Ascorbate + Protein N-pros-phosphohistidine ⇌ L-Ascorbate 6-phosphate + Protein histidine in the cytosol. rxn07486 (EC 2.7.1.69), encoded by lce:LC2W_0070 or sgo:SGO_0422 or sgo:SGO_0423.

Biosynthesis of unsaturated fatty acids
- 3-Oxostearoyl-CoA + NADPH + H+ ⇌ 3-Hydroxystearoyl-CoA + NADP in the cytosol. rxn07573 (EC 1.1.1.-), encoded by sgo:SGO_1693 or acy:Anacy_0348 or ssa:SSA_1650.

Fatty Acid Degradation
- Crotonyl-CoA + H2O ⇌ (S)-3-Hydroxybutyryl-CoA in the cytosol. Probable Enoyl-Coa Hydratase/Isomerase (EC 4.2.1.-, 4.2.1.17, 4.2.1.55), encoded by dex:HWD60_13890.
- 1-Alcohol + NAD ⇌ NADH + H+ + RCHO in the cytosol. primary_alcohol:NAD+ oxidoreductase (EC 1.1.1.1, 1.1.1.71), encoded by sgo:SGO_0565 or sgo:SGO_0113 or sgo:SGO_1774 or trb:HB776_18375.

beta-Alanine metabolism
- 3-Hydroxypropanoyl-CoA ⇌ Acrylyl-CoA + H2O in the cytosol. 3-Hydroxypropionyl-CoA hydro-lyase (EC 4.2.1.116, 4.2.1.17), encoded by dex:HWD60_13890.

unsaturated, even numbered fatty acid beta-oxidation
- 3-Hydroxybutanoyl-CoA ⇌ H2O + Crotonyl-CoA in the cytosol. Atech2 (EC 4.2.1.119, 4.2.1.17, 4.2.1.55), encoded by dex:HWD60_13890.

molybdenum cofactor biosynthesis
- Molybdate + 5'-O-{[({[(5aR,8R,9aR)-2-amino-4-oxo-6-sulfanyl-7-sulfido-3,5,5a,8,9a,10-hexahydro-4H-pyrano[3,2-g]pteridin-8-yl]methoxy}phosphinato)oxy]phosphinato}adenosine + H+ ⇌ Mo-molybdopterin + H2O + AMP in the cytosol. Adenylyl-Molybdopterin:Molybdate Molybdate Transferase (Amp-Forming) (EC 2.10.1.1), encoded by aai:AARI_04680 or iva:Isova_2221.

enterobacterial common antigen biosynthesis
- UDP-N-acetylglucosamine + Undecaprenylphosphate ⇌ Undecaprenyl diphospho N-acetyl-glucosamine + UMP in the cytosol. Udp-N-Acetyl-D-Glucosamine:Undecaprenyl-Phosphate N-Acetyl-D-Glucosamine Phosphotransferase (EC 2.7.8.33), encoded by sgo:SGO_1723.

Pentose and glucuronate interconversions
- Ribitol 5-phosphate + CTP ⇌ CDP-ribitol + PPi in the cytosol. CTP:D-ribitol-5-phosphate cytidylyltransferase (EC 2.7.7.40), encoded by sgo:SGO_2017.
- UTP + Glucose-1-phosphate ⇌ PPi + UDP-glucose in the cytosol. GALU (EC 2.7.7.9), encoded by sgo:SGO_0163.

pyruvate fermentation to acetate and lactate I
- NAD + CoA + Pyruvate ⇌ NADH + CO2 + Acetyl-CoA in the cytosol. Pyruvate Dehydrogenase (EC 1.2.1.-, 1.2.1.M10, 1.2.4.1), encoded by ssa:SSA_1174 or sgo:SGO_1131 or sgo:SGO_1132 or sgo:SGO_1133.

superpathway of cytosolic glycolysis (plants), pyruvate dehydrogenase and TCA cycle
- NAD + CoA + 2-Oxoglutarate ⇌ Succinyl-CoA + NADH + CO2 in the cytosol. 2-Oxoglutarate dehydrogenase complex (EC 1.2.1.M9, 1.2.4.2, 1.8.1.4), encoded by ssa:SSA_1174.

Biotin metabolism
- BIOT + ATP → Biotinyl-5-AMP + PPi in the cytosol. Biotin:CoA ligase (AMP-forming) (EC 6.2.1.11, 6.3.4.10, 6.3.4.11), encoded by wci:WS105_0555 or sgo:SGO_0903.
- Apo-[carboxylase] + Biotinyl-5-AMP ⇌ Holo-[carboxylase] + AMP + 2 H+ in the cytosol. Biotinyl-5'-AMP:apo-[carboxylase] ligase (AMP-forming) (EC 6.3.4.10, 6.3.4.11, 6.3.4.15), encoded by wci:WS105_0555 or sgo:SGO_0903.

Phosphonate and phosphinate metabolism
- Demethylphosphinothricin + Acetyl-CoA ⇌ N-Adpt + CoA + H+ in the cytosol. acetyl-CoA:demethylphosphinothricin N-acetyltransferase (EC 2.3.1.-, 2.3.1.183), encoded by pmob:HG718_07830.

Caprolactam degradation
- N-Cyclohexylformamide + H+ ⇌ Cyclohexyl isocyanide + H2O in the cytosol. N-cyclohexylformamide hydro-lyase (EC 4.2.1.103), encoded by stra:ATM98_05325 or mut:GVT53_01105 or cser:CCO03_18330.
- 2-Oxepanone + H2O → 6-Hydroxyhexanoate + H+ in the cytosol. epsilon-Caprolactone lactonohydrolase (EC 3.1.1.-, 3.1.1.17), encoded by lmoi:VV02_08280.

Biosynthesis of type II polyketide products
- (S)-DNPA + 2 H+ ⇌ 5-Deoxodihydrokalafungin in the cytosol. rxn04527, encoded by sdv:BN159_2506.

Steroid hormone biosynthesis
- Estrone 3-sulfate + H2O → Estrone + Sulfate + H+ in the cytosol. Estrone 3-sulfate sulfohydrolase (EC 3.1.6.1, 3.1.6.2), encoded by vir:X953_15095.

Styrene degradation
- Acrylamide + H2O → Acrylate + NH3 in the cytosol. Acrylamidase (EC 3.5.1.4), encoded by fbt:D770_25305 or lagg:B0E33_10030 or vei:Veis_0353.
- 3-Vinylcatechol + O2 → 2-Hydroxy-6-oxoocta-2,4,7-trienoate + H+ in the cytosol. rxn03704 (EC 1.13.11.2), encoded by ssa:SSA_1584.

Lipopolysaccharide biosynthesis
- UDP-2,3-bis(3-hydroxytetradecanoyl)glucosamine + Lipid X ⇌ Lipid A disaccharide + UDP in the cytosol. Udp-2,3-Bis(3-Hydroxytetradecanoyl)Glucosamine:2,3-Bis-(3-Hydroxytetradecanoyl)-Alpha-D-Glucosaminyl-1-Phosphate 2,3-Bis(3-Hydroxytetradecanoyl)-Glucosaminyltransferase (EC 2.4.1.182), encoded by bacc:BRDCF_p905.
- KDO + CTP → CMP-KDO + PPi + H+ in the cytosol. CTP:3-deoxy-D-manno-octulosonate cytidylyltransferase (EC 2.7.7.38), encoded by lyj:FKV23_08795.

Arachidonic acid metabolism
- 15(S)-HPETE + 2 GSH → Oxidized glutathione + 15(S)-HETE + H2O in the cytosol. Glutathione: 15-HPETE oxidoreductase (EC 1.11.1.9), encoded by sgo:SGO_0758 or hyz:AXW84_14840 or cpip:CJF12_03405.
- 5(S)-HPETE + 2 GSH → 5-HETE + H2O + Oxidized glutathione in the cytosol. Glutathione: 5-HPETE oxidoreductase (EC 1.11.1.9), encoded by sgo:SGO_0758 or hyz:AXW84_14840 or cpip:CJF12_03405.

superpathway of seleno-compound metabolism
- O-Acetyl-L-serine + Selenide ⇌ Selenocysteine + Acetate in the cytosol. O3-Acetyl-L-serine acetate-lyase (adding hydrogen sulfide) (EC 2.5.1.47), encoded by bph:Bphy_7479 or sgo:SGO_0606.

Phenylpropanoid biosynthesis
- 5-Hydroxyferuloyl-CoA + S-Adenosyl-L-methionine ⇌ Sinapoyl-CoA + S-Adenosyl-homocysteine + H+ in the cytosol. S-Adenosyl-L-Methionine:Caffeoyl-Coa 3-O-Methyltransferase (EC 2.1.1.104), encoded by bce:BC4378.
- beta-D-Glucosyl-2-coumarinate + H2O ⇌ 2-Coumarinate + beta-D-Glucose in the cytosol. Beta-D-Glucosyl-2-Coumarinate Glucohydrolase (EC 3.2.1.21), encoded by noa:BKM31_32915.

Biosynthesis of ansamycins
- Aminofructose 6-phosphate + ribose-5-phosphate ⇌ Iminoerythrose 4-phosphate + Sedoheptulose7-phosphate in the cytosol. 1-deoxy-1-imino-D-erythrose 4-phosphate synthase (EC 2.2.1.1), encoded by apv:Apar_0129.

Chloroalkane and chloroalkene degradation
- cis-3-Chloro-2-propene-1-ol + NAD ⇌ cis-3-Chloroallyl aldehyde + NADH + H+ in the cytosol. cis-3-Chloro-2-propene-1-ol:NAD+ oxidoreductase (EC 1.1.1.1), encoded by sgo:SGO_0565 or sgo:SGO_0113 or sgo:SGO_1774 or trb:HB776_18375.

Naphthalene degradation
- (2-Naphthyl)methanol + NAD ⇌ 2-Naphthaldehyde + NADH + H+ in the cytosol. Alcohol:Nad+ Oxidoreductase (EC 1.1.1.1), encoded by sgo:SGO_0565 or sgo:SGO_0113 or sgo:SGO_1774 or trb:HB776_18375.
- 1-Naphthalenemethanol + NAD ⇌ 1-Naphthaldehyde + NADH + H+ in the cytosol. 1-Hydroxymethylnaphthalene:Nad+ Oxidoreductase (EC 1.1.1.1), encoded by sgo:SGO_0565 or sgo:SGO_0113 or sgo:SGO_1774 or trb:HB776_18375.

Tyrosine metabolism
- 3,4-Dihydroxymandelaldehyde + NADH + H+ ⇌ 3,4-Dihydroxyphenylethyleneglycol + NAD in the cytosol. 3,4-Dihydroxyphenylglycolaldehyde Reductase (EC 1.1.1.1), encoded by sgo:SGO_0565 or sgo:SGO_0113 or sgo:SGO_1774 or trb:HB776_18375.

trehalose degradation I (low osmolarity)
- H2O + Trehalose 6-phosphate ⇌ beta-D-Glucose + beta-D-Glucose 6-phosphate in the cytosol. R06113 (EC 3.2.1.122, 3.2.1.93), encoded by sgo:SGO_1652.

Limonene and pinene degradation
- (4S,7R)-4-Isopropenyl-7-methyl-2-oxo-oxepanone + H2O → (3S)-6-Hydroxy-3-isopropenyl-heptanoate + H+ in the cytosol. 4-isopropenyl-7-methyloxepan-2-one lactonohydrolase (EC 3.1.1.83), encoded by lmoi:VV02_08280.

glycerol degradation V
- Phosphoenolpyruvate + Glycerone → Pyruvate + Glycerone-phosphate in the cytosol. Phosphoenolpyruvate:glycerone phosphotransferase (EC 2.7.1.121), encoded by cai:Caci_1098 or oan:Oant_4071.

Synthesis and degradation of ketone bodies
- Acetoacetyl-CoA + H2O + Acetyl-CoA → HMG-CoA + CoA + H+ in the cytosol. Hydroxymethylglutaryl Coa Synthase, Mitochondrial (EC 2.3.3.10, 4.1.3.5), encoded by sgo:SGO_0244.

Butirosin and neomycin biosynthesis
- NAD + FMNH2 ⇌ NADH + FMN + H+ in the cytosol. FMNH2:NAD+ oxidoreductase (EC 1.5.1.-, 1.5.1.29, 1.5.1.39), encoded by lje:BUE77_07795 or egv:EGCR1_05905 or lga:LGAS_1750.
- NADPH + FMN + H+ ⇌ NADP + FMNH2 in the cytosol. FMN reductase (EC 1.5.1.-, 1.5.1.29, 1.5.1.38), encoded by egv:EGCR1_05905.

Lipoic acid metabolism
- (R)-Lipoic acid + ATP → PPi + Lipoyl-AMP in the cytosol. ATP:lipoate adenylyltransferase (EC 2.7.7.63), encoded by ssa:SSA_1173.
- Lipoyl-AMP + Apoprotein ⇌ Protein N6-(lipoyl)lysine + AMP + 2 H+ in the cytosol. rxn07585 (EC 2.7.7.63), encoded by ssa:SSA_1173.

Chlorocyclohexane and chlorobenzene degradation
- Chloroacetic acid + H2O ⇌ H+ + Cl- + Glycolate in the cytosol. Chloroacetic acid halidohydrolase (EC 3.8.1.2, 3.8.1.3), encoded by bcir:C2I06_20200.
- 4-Chlorocatechol + O2 → 5-Chloro-2-hydroxymuconic semialdehyde + H+ in the cytosol. rxn03706 (EC 1.13.11.2), encoded by ssa:SSA_1584.

lactose degradation II
- 3-Ketolactose + H2O ⇌ 3-Keto-beta-D-galactose + beta-D-Glucose in the cytosol. 3-Ketolactose Hydrolase (EC 3.2.1.23), encoded by sgo:SGO_1486 or alus:STSP2_02529.

Biosynthesis of type II polyketide backbone
- 7,9,12-Octaketide intermediate 2 ⇌ 7,9,12-Octaketide intermediate 3 + 2 H2O in the cytosol. R09265 (EC 4.2.1.-), encoded by srw:TUE45_01574.

Cyanoamino acid metabolism
- H2O + (R)-Prunasin ⇌ Mandelonitrile + ALPHA-D-GLUCOSE in the cytosol. (R)-Prunasin beta-D-glucohydrolase (EC 3.2.1.118), encoded by noa:BKM31_32915.
- (R)-Prunasin + ALPHA-D-GLUCOSE ⇌ (R)-Amygdalin + H2O in the cytosol. amygdalin beta-glucosidase (EC 3.2.1.117), encoded by noa:BKM31_32915.

cyanate degradation
- H+ + H2CO3 ⇌ H2O + CO2 in the cytosol. Carbonic acid hydro-lyase (EC 4.2.1.1), encoded by sgo:SGO_0173.

S-methyl-5'-thioadenosine degradation III
- H2O + H+ + 5-Methylthioadenosine ⇌ 5'-Deoxy-5'-methylthioinosine + NH3 in the cytosol. S-Methyl-5'-Thioadenosine Amidohydrolase (EC 3.5.4.31), encoded by ssa:SSA_0378.

Lysine degradation
- 2,5-Diaminohexanoate + H2O + NAD ⇌ 2-Amino-5-oxohexanoate + NADH + NH3 + H+ in the cytosol. 2,5-Diaminohexanoate:NAD+ oxidoreductase (deaminating) (EC 1.4.1.12), encoded by ssa:SSA_2021.
- H2O + NADP + 2,5-Diaminohexanoate ⇌ NADPH + NH3 + H+ + 2-Amino-5-oxohexanoate in the cytosol. 2,5-Diaminohexanoate:NADP+ oxidoreductase (deaminating) (EC 1.4.1.12), encoded by ssa:SSA_2021.

D-Arginine and D-ornithine metabolism
- 2,4-Diaminopentanoate + H2O + NADP ⇌ 2-Amino-4-oxopentanoate + NADPH + NH3 + H+ in the cytosol. D-Threo-2,4-Diaminopentanoate:Nadp+ Oxidoreductase(Deaminating) (EC 1.4.1.12), encoded by ssa:SSA_2021.
- H2O + NAD + 2,4-Diaminopentanoate ⇌ NADH + NH3 + H+ + 2-Amino-4-oxopentanoate in the cytosol. D-threo-2,4-diaminopentanoate:NAD+ oxidoreductase (deaminating) (EC 1.4.1.12), encoded by ssa:SSA_2021.

cyclic 2,3-bisphosphoglycerate biosynthesis
- ATP + 2-Phospho-D-glycerate ⇌ DPG + ADP + H+ in the cytosol. 2-phosphoglycerate kinase (EC 2.7.2.-), encoded by cgw:UR58_C0001G0492.

iron reduction and absorption
- 2 Fe2+ [extracellular] ⇌ 2 Fe2+ [cytosol]. RXN-9458.ce, no gene assigned.

L-methionine biosynthesis IV (archaea)
- 2 Reduced-ferredoxins + 3 H+ + H2S + L-Aspartate4-semialdehyde ⇌ 2 Oxidized-ferredoxins + H2O + Homocysteine in the cytosol. rxn41427_c (EC 2.8.1.m), no gene assigned.

L-lysine biosynthesis I
- Pyruvate + L-Aspartate4-semialdehyde → Dihydrodipicolinate + 2 H2O + H+ in the cytosol. L-Aspartate-4-Semialdehyde Hydro-Lyase (Adding Pyruvate And Cyclizing) (EC 4.2.1.52), no gene assigned.

assimilatory sulfate reduction II
- 3 H2O + H2S + 6 Oxidized-ferredoxins ⇌ 6 H+ + Sulfite + 6 Reduced-ferredoxins in the cytosol. SULFITE-REDUCTASE-FERREDOXIN-RXN (EC 1.8.7.1), no gene assigned.

hydrogen production I
- 2 H2 + NAD + 2 Oxidized-ferredoxins ⇌ NADH + 3 H+ + 2 Reduced-ferredoxins in the cytosol. bifurcating [FeFe] hydrogenase (EC 1.12.1.4), no gene assigned.

nitrogen fixation II (flavodoxin)
- N2 + 6 Reduced-flavodoxins + H2O + ATP + 7 H+ ⇌ 6 Oxidized-flavodoxins + ADP + Phosphate + 2 NH3 in the cytosol. Reduced Flavodoxin:Dinitrogen Oxidoreductase (Atp-Hydrolysing) (EC 1.19.6.1), no gene assigned.

nitrite-dependent anaerobic methane oxidation
- 2 NO ⇌ O2 + N2 in the cytosol. R09996, no gene assigned.